ecHuman-isozyme (HanhanXioyoge/ECOMAP): Transport (part 34 of 42)
Organism: Homo sapiens
8982 reactions and 651 genes.
The model file names no subsystems; reactions are grouped by the subsystem or pathway that their identifiers have in BiGG, VMH, KEGG or MetaCyc, so a group may be only a fragment of its pathway.

7611. MAR10103_EXP_2
   ATP [cytosol] + H2O [cytosol] + hyocholic acid [cytosol] → ADP [cytosol] + H+ [cytosol] + Pi [cytosol] + hyocholic acid [extracellular]
   Genes: ABCC3

7612. MAR10110_EXP_1
   ATP [cytosol] + H2O [cytosol] + dehydrocholic acid [cytosol] → ADP [cytosol] + H+ [cytosol] + Pi [cytosol] + dehydrocholic acid [extracellular]
   Genes: ABCB11

7613. MAR10120
   2 Na+ [extracellular] + dehydrocholic acid [extracellular] → 2 Na+ [cytosol] + dehydrocholic acid [cytosol]
   Genes: SLC10A1

7614. MAR10110_EXP_2
   ATP [cytosol] + H2O [cytosol] + dehydrocholic acid [cytosol] → ADP [cytosol] + H+ [cytosol] + Pi [cytosol] + dehydrocholic acid [extracellular]
   Genes: ABCC3

7615. MAR10125_EXP_1
   ATP [cytosol] + H2O [cytosol] + tauro-hyodeoxycholic acid [cytosol] → ADP [cytosol] + H+ [cytosol] + Pi [cytosol] + tauro-hyodeoxycholic acid [extracellular]
   Genes: ABCB11

7616. MAR10127
   2 Na+ [extracellular] + tauro-hyodeoxycholic acid [extracellular] → 2 Na+ [cytosol] + tauro-hyodeoxycholic acid [cytosol]
   Genes: SLC10A1

7617. MAR10125_EXP_2
   ATP [cytosol] + H2O [cytosol] + tauro-hyodeoxycholic acid [cytosol] → ADP [cytosol] + H+ [cytosol] + Pi [cytosol] + tauro-hyodeoxycholic acid [extracellular]
   Genes: ABCC3

7618. Transport of Lipoxin A4, Proton Symport (MAR10136)
   H+ [cytosol] + lipoxin A4 [cytosol] → H+ [extracellular] + lipoxin A4 [extracellular]

7619. Transport of Lipoxin A4, Proton Symport (reversible) (MAR10136_REV)
   H+ [extracellular] + lipoxin A4 [extracellular] → H+ [cytosol] + lipoxin A4 [cytosol]

7620. Transport of Lipoxin B4, Proton Symport (MAR10137)
   H+ [cytosol] + lipoxin B4 [cytosol] → H+ [extracellular] + lipoxin B4 [extracellular]

7621. Transport of Lipoxin B4, Proton Symport (reversible) (MAR10137_REV)
   H+ [extracellular] + lipoxin B4 [extracellular] → H+ [cytosol] + lipoxin B4 [cytosol]

7622. Transport of 11, 12-EET, FATP (MAR10146)
   11,12-EET [cytosol] + ATP [cytosol] + H2O [cytosol] → 11,12-EET [extracellular] + ADP [cytosol] + H+ [cytosol] + Pi [cytosol]

7623. Transport of 11, 12-EET, Diffusion (MAR11574)
   11,12-EET [extracellular] → 11,12-EET [cytosol]

7624. Transport of 14, 15-EET, Active Transport (MAR10147)
   14,15-EET [cytosol] + ATP [cytosol] + H2O [cytosol] → 14,15-EET [extracellular] + ADP [cytosol] + H+ [cytosol] + Pi [cytosol]

7625. Transport of 14, 15-EET, Diffusion (MAR11575)
   14,15-EET [extracellular] → 14,15-EET [cytosol]

7626. Transport of 12S-HHT, FATP (MAR10154)
   12(S)-HHT [cytosol] + ATP [cytosol] + H2O [cytosol] → 12(S)-HHT [extracellular] + ADP [cytosol] + H+ [cytosol] + Pi [cytosol]

7627. Transport of 12S-HHT by Diffusion (MAR11576)
   12(S)-HHT [extracellular] → 12(S)-HHT [cytosol]

7628. Transport of 15-Hydroxy- (8Z, 11Z, 13E)-Eicosatrienoate, Active Transport (MAR10165)
   15(S)-HETrE [cytosol] + ATP [cytosol] + H2O [cytosol] → 15(S)-HETrE [extracellular] + ADP [cytosol] + H+ [cytosol] + Pi [cytosol]

7629. Transport of 15-Hydroxy- (8Z, 11Z, 13E)-Eicosatrienoate, Active (MAR11578_EXP_1)
   15(S)-HETrE [extracellular] + ATP [cytosol] + H2O [cytosol] → 15(S)-HETrE [cytosol] + ADP [cytosol] + H+ [cytosol] + Pi [cytosol]
   Genes: SLC27A5

7630. Transport of 15-Hydroxy- (8Z, 11Z, 13E)-Eicosatrienoate, Active (MAR11578_EXP_2)
   15(S)-HETrE [extracellular] + ATP [cytosol] + H2O [cytosol] → 15(S)-HETrE [cytosol] + ADP [cytosol] + H+ [cytosol] + Pi [cytosol]
   Genes: SLC27A6

7631. Transport of 15-Hydroxy- (8Z, 11Z, 13E)-Eicosatrienoate, Active (MAR11578_EXP_3)
   15(S)-HETrE [extracellular] + ATP [cytosol] + H2O [cytosol] → 15(S)-HETrE [cytosol] + ADP [cytosol] + H+ [cytosol] + Pi [cytosol]
   Genes: SLC27A1

7632. Transport of 15-Hydroxy- (8Z, 11Z, 13E)-Eicosatrienoate, Active (MAR11578_EXP_4)
   15(S)-HETrE [extracellular] + ATP [cytosol] + H2O [cytosol] → 15(S)-HETrE [cytosol] + ADP [cytosol] + H+ [cytosol] + Pi [cytosol]
   Genes: SLC27A2

7633. Transport of 15-Hydroxy- (8Z, 11Z, 13E)-Eicosatrienoate, Active (MAR11578_EXP_5)
   15(S)-HETrE [extracellular] + ATP [cytosol] + H2O [cytosol] → 15(S)-HETrE [cytosol] + ADP [cytosol] + H+ [cytosol] + Pi [cytosol]
   Genes: SLC27A3

7634. Transport of 15-Hydroxy- (8Z, 11Z, 13E)-Eicosatrienoate, Active (MAR11578_EXP_6)
   15(S)-HETrE [extracellular] + ATP [cytosol] + H2O [cytosol] → 15(S)-HETrE [cytosol] + ADP [cytosol] + H+ [cytosol] + Pi [cytosol]
   Genes: SLC27A4

7635. Transport of 15(S)-HEPE, Active Transport (MAR10171)
   15(S)-HEPE [cytosol] + ATP [cytosol] + H2O [cytosol] → 15(S)-HEPE [extracellular] + ADP [cytosol] + H+ [cytosol] + Pi [cytosol]

7636. Transport of 15(S)-HEPE, Diffusion (MAR11579)
   15(S)-HEPE [extracellular] → 15(S)-HEPE [cytosol]

7637. Transport of 14, 15-DIHETE, Active Transport (MAR10173)
   14,15-DiHETE [cytosol] + ATP [cytosol] + H2O [cytosol] → 14,15-DiHETE [extracellular] + ADP [cytosol] + H+ [cytosol] + Pi [cytosol]

7638. Transport of 14, 15-DIHETE, Diffusion (MAR11580)
   14,15-DiHETE [extracellular] → 14,15-DiHETE [cytosol]

7639. Transport of Glycerol-2-Phosphate (MAR10359)
   2 H+ [cytosol] + Glycerol 2-Phosphate [cytosol] → 2 H+ [extracellular] + Glycerol 2-Phosphate [extracellular]

7640. Transport of Glycerol-2-Phosphate (reversible) (MAR10359_REV)
   2 H+ [extracellular] + Glycerol 2-Phosphate [extracellular] → 2 H+ [cytosol] + Glycerol 2-Phosphate [cytosol]

7641. 3- (3-Hydroxyphenyl)Propionate Transport via Proton Symport, Reversible into Caco 2 Cells (MAR10373)
   H+ [extracellular] + 3-(3-Hydroxy-Phenyl)Propionate [extracellular] → H+ [cytosol] + 3-(3-Hydroxy-Phenyl)Propionate [cytosol]

7642. 3- (3-Hydroxyphenyl)Propionate Transport via Proton Symport, Reversible into Caco 2 Cells (reversible) (MAR10373_REV)
   H+ [cytosol] + 3-(3-Hydroxy-Phenyl)Propionate [cytosol] → H+ [extracellular] + 3-(3-Hydroxy-Phenyl)Propionate [extracellular]

7643. 3-Hydroxyphenylpropionic Acid Uptake (reversible) (MAR10470_REV)
   3-(3-Hydroxy-Phenyl)Propionate [cytosol] → 3-Hydroxyphenylpropionic Acid (3-Hppa) [extracellular]

7644. 3-Hydroxyphenylpropionic Acid Uptake (MAR10470)
   3-Hydroxyphenylpropionic Acid (3-Hppa) [extracellular] → 3-(3-Hydroxy-Phenyl)Propionate [cytosol]

7645. Transport of L-Cysteate, Taurine Transport System (MAR10379)
   chloride [extracellular] + L-cysteate [extracellular] + 2 Na+ [extracellular] → chloride [cytosol] + L-cysteate [cytosol] + 2 Na+ [cytosol]

7646. Transport of L-Cysteate, Diffusion (MAR12112)
   L-cysteate [cytosol] → L-cysteate [mitochondria]

7647. Transport of L-Pipecolic Acid by Sodium Symport, Extracellular (MAR10384)
   L-pipecolate [cytosol] + Na+ [cytosol] → L-pipecolate [extracellular] + Na+ [extracellular]

7648. Transport of L-Pipecolic Acid by Sodium Symport, Extracellular (reversible) (MAR10384_REV)
   L-pipecolate [extracellular] + Na+ [extracellular] → L-pipecolate [cytosol] + Na+ [cytosol]

7649. Transport of L-Pipecolic Acid by Sodium Symport, Intracellular (MAR10385)
   L-pipecolate [cytosol] + Na+ [cytosol] → L-pipecolate [peroxisome] + Na+ [peroxisome]

7650. Transport of L-Pipecolic Acid by Sodium Symport, Intracellular (reversible) (MAR10385_REV)
   L-pipecolate [peroxisome] + Na+ [peroxisome] → L-pipecolate [cytosol] + Na+ [cytosol]

7651. Transport of Myo-Inositol 1-Phosphate, Proton Symport (MAR10389)
   H+ [extracellular] + inositol-1-phosphate [extracellular] → H+ [cytosol] + inositol-1-phosphate [cytosol]

7652. Transport of Myo-Inositol 1-Phosphate, Proton Symport (reversible) (MAR10389_REV)
   H+ [cytosol] + inositol-1-phosphate [cytosol] → H+ [extracellular] + inositol-1-phosphate [extracellular]

7653. Transport of Thromboxane B2 (MAR10407)
   ATP [cytosol] + H2O [cytosol] + thromboxane B2 [cytosol] → ADP [cytosol] + H+ [cytosol] + Pi [cytosol] + thromboxane B2 [extracellular]

7654. Transport of L-Normetanephrine (MAR10479)
   normetanephrine [extracellular] ⇌ normetanephrine [cytosol]

7655. L-Normetanephrine Seceretion via Secretory Vesicle (ATP Driven) (MAR11314)
   2 ATP [cytosol] + 2 H2O [cytosol] + 3 normetanephrine [cytosol] → 2 ADP [cytosol] + 2 H+ [cytosol] + 3 normetanephrine [extracellular] + 2 Pi [cytosol]

7656. Transport of AlaArgCys, Extracellular (MAR10739_EXP_1)
   H+ [extracellular] + Alanyl-Arginyl-Cysteine [extracellular] → H+ [cytosol] + Alanyl-Arginyl-Cysteine [cytosol]
   Genes: SLC15A1

7657. Transport of AlaArgCys, Extracellular (reversible) (MAR10739_REV_EXP_1)
   H+ [cytosol] + Alanyl-Arginyl-Cysteine [cytosol] → H+ [extracellular] + Alanyl-Arginyl-Cysteine [extracellular]
   Genes: SLC15A1

7658. Transport of AlaArgCys, Extracellular (MAR10739_EXP_2)
   H+ [extracellular] + Alanyl-Arginyl-Cysteine [extracellular] → H+ [cytosol] + Alanyl-Arginyl-Cysteine [cytosol]
   Genes: SLC15A2

7659. Transport of AlaArgCys, Extracellular (reversible) (MAR10739_REV_EXP_2)
   H+ [cytosol] + Alanyl-Arginyl-Cysteine [cytosol] → H+ [extracellular] + Alanyl-Arginyl-Cysteine [extracellular]
   Genes: SLC15A2

7660. Transport of AlaArgGly, Extracellular (MAR10740_EXP_1)
   H+ [extracellular] + Alanyl-Arginyl-Glycine [extracellular] → H+ [cytosol] + Alanyl-Arginyl-Glycine [cytosol]
   Genes: SLC15A1

7661. Transport of AlaArgGly, Extracellular (reversible) (MAR10740_REV_EXP_1)
   H+ [cytosol] + Alanyl-Arginyl-Glycine [cytosol] → H+ [extracellular] + Alanyl-Arginyl-Glycine [extracellular]
   Genes: SLC15A1

7662. Transport of AlaArgGly, Extracellular (MAR10740_EXP_2)
   H+ [extracellular] + Alanyl-Arginyl-Glycine [extracellular] → H+ [cytosol] + Alanyl-Arginyl-Glycine [cytosol]
   Genes: SLC15A2

7663. Transport of AlaArgGly, Extracellular (reversible) (MAR10740_REV_EXP_2)
   H+ [cytosol] + Alanyl-Arginyl-Glycine [cytosol] → H+ [extracellular] + Alanyl-Arginyl-Glycine [extracellular]
   Genes: SLC15A2

7664. Transport of AlaAsnLeu, Extracellular (MAR10741_EXP_1)
   H+ [extracellular] + Alanyl-Asparaginyl-Leucine [extracellular] → H+ [cytosol] + Alanyl-Asparaginyl-Leucine [cytosol]
   Genes: SLC15A1

7665. Transport of AlaAsnLeu, Extracellular (reversible) (MAR10741_REV_EXP_1)
   H+ [cytosol] + Alanyl-Asparaginyl-Leucine [cytosol] → H+ [extracellular] + Alanyl-Asparaginyl-Leucine [extracellular]
   Genes: SLC15A1

7666. Transport of AlaAsnLeu, Extracellular (MAR10741_EXP_2)
   H+ [extracellular] + Alanyl-Asparaginyl-Leucine [extracellular] → H+ [cytosol] + Alanyl-Asparaginyl-Leucine [cytosol]
   Genes: SLC15A2

7667. Transport of AlaAsnLeu, Extracellular (reversible) (MAR10741_REV_EXP_2)
   H+ [cytosol] + Alanyl-Asparaginyl-Leucine [cytosol] → H+ [extracellular] + Alanyl-Asparaginyl-Leucine [extracellular]
   Genes: SLC15A2

7668. Transport of AlaGlyLys, Extracellular (MAR10742_EXP_1)
   H+ [extracellular] + Alanyl-Glycyl-Lysine [extracellular] → H+ [cytosol] + Alanyl-Glycyl-Lysine [cytosol]
   Genes: SLC15A1

7669. Transport of AlaGlyLys, Extracellular (reversible) (MAR10742_REV_EXP_1)
   H+ [cytosol] + Alanyl-Glycyl-Lysine [cytosol] → H+ [extracellular] + Alanyl-Glycyl-Lysine [extracellular]
   Genes: SLC15A1

7670. Transport of AlaGlyLys, Extracellular (MAR10742_EXP_2)
   H+ [extracellular] + Alanyl-Glycyl-Lysine [extracellular] → H+ [cytosol] + Alanyl-Glycyl-Lysine [cytosol]
   Genes: SLC15A2

7671. Transport of AlaGlyLys, Extracellular (reversible) (MAR10742_REV_EXP_2)
   H+ [cytosol] + Alanyl-Glycyl-Lysine [cytosol] → H+ [extracellular] + Alanyl-Glycyl-Lysine [extracellular]
   Genes: SLC15A2

7672. Transport of AlaHisAla, Extracellular (MAR10743_EXP_1)
   H+ [extracellular] + Alanyl-Histidyl-Alanine [extracellular] → H+ [cytosol] + Alanyl-Histidyl-Alanine [cytosol]
   Genes: SLC15A1

7673. Transport of AlaHisAla, Extracellular (reversible) (MAR10743_REV_EXP_1)
   H+ [cytosol] + Alanyl-Histidyl-Alanine [cytosol] → H+ [extracellular] + Alanyl-Histidyl-Alanine [extracellular]
   Genes: SLC15A1

7674. Transport of AlaHisAla, Extracellular (MAR10743_EXP_2)
   H+ [extracellular] + Alanyl-Histidyl-Alanine [extracellular] → H+ [cytosol] + Alanyl-Histidyl-Alanine [cytosol]
   Genes: SLC15A2

7675. Transport of AlaHisAla, Extracellular (reversible) (MAR10743_REV_EXP_2)
   H+ [cytosol] + Alanyl-Histidyl-Alanine [cytosol] → H+ [extracellular] + Alanyl-Histidyl-Alanine [extracellular]
   Genes: SLC15A2

7676. Transport of AlaLysThr, Extracellular (MAR10744_EXP_1)
   H+ [extracellular] + Alanyl-Lysine-Threonine [extracellular] → H+ [cytosol] + Alanyl-Lysine-Threonine [cytosol]
   Genes: SLC15A1

7677. Transport of AlaLysThr, Extracellular (reversible) (MAR10744_REV_EXP_1)
   H+ [cytosol] + Alanyl-Lysine-Threonine [cytosol] → H+ [extracellular] + Alanyl-Lysine-Threonine [extracellular]
   Genes: SLC15A1

7678. Transport of AlaLysThr, Extracellular (MAR10744_EXP_2)
   H+ [extracellular] + Alanyl-Lysine-Threonine [extracellular] → H+ [cytosol] + Alanyl-Lysine-Threonine [cytosol]
   Genes: SLC15A2

7679. Transport of AlaLysThr, Extracellular (reversible) (MAR10744_REV_EXP_2)
   H+ [cytosol] + Alanyl-Lysine-Threonine [cytosol] → H+ [extracellular] + Alanyl-Lysine-Threonine [extracellular]
   Genes: SLC15A2

7680. Transport of ArgAlaAla, Extracellular (MAR10745_EXP_1)
   H+ [extracellular] + Arginyl-Alanyl-Alanine [extracellular] → H+ [cytosol] + Arginyl-Alanyl-Alanine [cytosol]
   Genes: SLC15A1

7681. Transport of ArgAlaAla, Extracellular (reversible) (MAR10745_REV_EXP_1)
   H+ [cytosol] + Arginyl-Alanyl-Alanine [cytosol] → H+ [extracellular] + Arginyl-Alanyl-Alanine [extracellular]
   Genes: SLC15A1

7682. Transport of ArgAlaAla, Extracellular (MAR10745_EXP_2)
   H+ [extracellular] + Arginyl-Alanyl-Alanine [extracellular] → H+ [cytosol] + Arginyl-Alanyl-Alanine [cytosol]
   Genes: SLC15A2

7683. Transport of ArgAlaAla, Extracellular (reversible) (MAR10745_REV_EXP_2)
   H+ [cytosol] + Arginyl-Alanyl-Alanine [cytosol] → H+ [extracellular] + Arginyl-Alanyl-Alanine [extracellular]
   Genes: SLC15A2

7684. Transport of ArgAlaPhe, Extracellular (MAR10746_EXP_1)
   H+ [extracellular] + Arginyl-Alanine-Phenylalanine [extracellular] → H+ [cytosol] + Arginyl-Alanine-Phenylalanine [cytosol]
   Genes: SLC15A1

7685. Transport of ArgAlaPhe, Extracellular (reversible) (MAR10746_REV_EXP_1)
   H+ [cytosol] + Arginyl-Alanine-Phenylalanine [cytosol] → H+ [extracellular] + Arginyl-Alanine-Phenylalanine [extracellular]
   Genes: SLC15A1

7686. Transport of ArgAlaPhe, Extracellular (MAR10746_EXP_2)
   H+ [extracellular] + Arginyl-Alanine-Phenylalanine [extracellular] → H+ [cytosol] + Arginyl-Alanine-Phenylalanine [cytosol]
   Genes: SLC15A2

7687. Transport of ArgAlaPhe, Extracellular (reversible) (MAR10746_REV_EXP_2)
   H+ [cytosol] + Arginyl-Alanine-Phenylalanine [cytosol] → H+ [extracellular] + Arginyl-Alanine-Phenylalanine [extracellular]
   Genes: SLC15A2

7688. Transport of ArgAlaThr, Extracellular (MAR10747_EXP_1)
   H+ [extracellular] + Arginyl-Alanyl-Threonine [extracellular] → H+ [cytosol] + Arginyl-Alanyl-Threonine [cytosol]
   Genes: SLC15A1

7689. Transport of ArgAlaThr, Extracellular (reversible) (MAR10747_REV_EXP_1)
   H+ [cytosol] + Arginyl-Alanyl-Threonine [cytosol] → H+ [extracellular] + Arginyl-Alanyl-Threonine [extracellular]
   Genes: SLC15A1

7690. Transport of ArgAlaThr, Extracellular (MAR10747_EXP_2)
   H+ [extracellular] + Arginyl-Alanyl-Threonine [extracellular] → H+ [cytosol] + Arginyl-Alanyl-Threonine [cytosol]
   Genes: SLC15A2

7691. Transport of ArgAlaThr, Extracellular (reversible) (MAR10747_REV_EXP_2)
   H+ [cytosol] + Arginyl-Alanyl-Threonine [cytosol] → H+ [extracellular] + Arginyl-Alanyl-Threonine [extracellular]
   Genes: SLC15A2

7692. Transport of ArgArg, Extracellular (MAR10748_EXP_1)
   H+ [extracellular] + Arginyl-Arginine [extracellular] → H+ [cytosol] + Arginyl-Arginine [cytosol]
   Genes: SLC15A1

7693. Transport of ArgArg, Extracellular (reversible) (MAR10748_REV_EXP_1)
   H+ [cytosol] + Arginyl-Arginine [cytosol] → H+ [extracellular] + Arginyl-Arginine [extracellular]
   Genes: SLC15A1

7694. Transport of ArgArg, Extracellular (MAR10748_EXP_2)
   H+ [extracellular] + Arginyl-Arginine [extracellular] → H+ [cytosol] + Arginyl-Arginine [cytosol]
   Genes: SLC15A2

7695. Transport of ArgArg, Extracellular (reversible) (MAR10748_REV_EXP_2)
   H+ [cytosol] + Arginyl-Arginine [cytosol] → H+ [extracellular] + Arginyl-Arginine [extracellular]
   Genes: SLC15A2

7696. Transport of ArgArgLys, Extracellular (MAR10749_EXP_1)
   H+ [extracellular] + Arginyl-Arginyl-Lysine [extracellular] → H+ [cytosol] + Arginyl-Arginyl-Lysine [cytosol]
   Genes: SLC15A1

7697. Transport of ArgArgLys, Extracellular (reversible) (MAR10749_REV_EXP_1)
   H+ [cytosol] + Arginyl-Arginyl-Lysine [cytosol] → H+ [extracellular] + Arginyl-Arginyl-Lysine [extracellular]
   Genes: SLC15A1

7698. Transport of ArgArgLys, Extracellular (MAR10749_EXP_2)
   H+ [extracellular] + Arginyl-Arginyl-Lysine [extracellular] → H+ [cytosol] + Arginyl-Arginyl-Lysine [cytosol]
   Genes: SLC15A2

7699. Transport of ArgArgLys, Extracellular (reversible) (MAR10749_REV_EXP_2)
   H+ [cytosol] + Arginyl-Arginyl-Lysine [cytosol] → H+ [extracellular] + Arginyl-Arginyl-Lysine [extracellular]
   Genes: SLC15A2

7700. Transport of ArgArgMet, Extracellular (MAR10750_EXP_1)
   H+ [extracellular] + Arginyl-Arginyl-Metheonine [extracellular] → H+ [cytosol] + Arginyl-Arginyl-Metheonine [cytosol]
   Genes: SLC15A1

7701. Transport of ArgArgMet, Extracellular (reversible) (MAR10750_REV_EXP_1)
   H+ [cytosol] + Arginyl-Arginyl-Metheonine [cytosol] → H+ [extracellular] + Arginyl-Arginyl-Metheonine [extracellular]
   Genes: SLC15A1

7702. Transport of ArgArgMet, Extracellular (MAR10750_EXP_2)
   H+ [extracellular] + Arginyl-Arginyl-Metheonine [extracellular] → H+ [cytosol] + Arginyl-Arginyl-Metheonine [cytosol]
   Genes: SLC15A2

7703. Transport of ArgArgMet, Extracellular (reversible) (MAR10750_REV_EXP_2)
   H+ [cytosol] + Arginyl-Arginyl-Metheonine [cytosol] → H+ [extracellular] + Arginyl-Arginyl-Metheonine [extracellular]
   Genes: SLC15A2

7704. Transport of ArgCysGly, Extracellular (MAR10751_EXP_1)
   H+ [extracellular] + Arginyl-Cystinyl-Glycine [extracellular] → H+ [cytosol] + Arginyl-Cystinyl-Glycine [cytosol]
   Genes: SLC15A1

7705. Transport of ArgCysGly, Extracellular (reversible) (MAR10751_REV_EXP_1)
   H+ [cytosol] + Arginyl-Cystinyl-Glycine [cytosol] → H+ [extracellular] + Arginyl-Cystinyl-Glycine [extracellular]
   Genes: SLC15A1

7706. Transport of ArgCysGly, Extracellular (MAR10751_EXP_2)
   H+ [extracellular] + Arginyl-Cystinyl-Glycine [extracellular] → H+ [cytosol] + Arginyl-Cystinyl-Glycine [cytosol]
   Genes: SLC15A2

7707. Transport of ArgCysGly, Extracellular (reversible) (MAR10751_REV_EXP_2)
   H+ [cytosol] + Arginyl-Cystinyl-Glycine [cytosol] → H+ [extracellular] + Arginyl-Cystinyl-Glycine [extracellular]
   Genes: SLC15A2

7708. Transport of ArgCysSer, Extracellular (MAR10752_EXP_1)
   H+ [extracellular] + Arginyl-Cystinyl-Serine [extracellular] → H+ [cytosol] + Arginyl-Cystinyl-Serine [cytosol]
   Genes: SLC15A1

7709. Transport of ArgCysSer, Extracellular (reversible) (MAR10752_REV_EXP_1)
   H+ [cytosol] + Arginyl-Cystinyl-Serine [cytosol] → H+ [extracellular] + Arginyl-Cystinyl-Serine [extracellular]
   Genes: SLC15A1

7710. Transport of ArgCysSer, Extracellular (MAR10752_EXP_2)
   H+ [extracellular] + Arginyl-Cystinyl-Serine [extracellular] → H+ [cytosol] + Arginyl-Cystinyl-Serine [cytosol]
   Genes: SLC15A2

7711. Transport of ArgCysSer, Extracellular (reversible) (MAR10752_REV_EXP_2)
   H+ [cytosol] + Arginyl-Cystinyl-Serine [cytosol] → H+ [extracellular] + Arginyl-Cystinyl-Serine [extracellular]
   Genes: SLC15A2

7712. Transport of ArgGluGlu, Extracellular (MAR10753_EXP_1)
   H+ [extracellular] + Arginyl-Glutamyl-Glutamate [extracellular] → H+ [cytosol] + Arginyl-Glutamyl-Glutamate [cytosol]
   Genes: SLC15A1

7713. Transport of ArgGluGlu, Extracellular (reversible) (MAR10753_REV_EXP_1)
   H+ [cytosol] + Arginyl-Glutamyl-Glutamate [cytosol] → H+ [extracellular] + Arginyl-Glutamyl-Glutamate [extracellular]
   Genes: SLC15A1

7714. Transport of ArgGluGlu, Extracellular (MAR10753_EXP_2)
   H+ [extracellular] + Arginyl-Glutamyl-Glutamate [extracellular] → H+ [cytosol] + Arginyl-Glutamyl-Glutamate [cytosol]
   Genes: SLC15A2

7715. Transport of ArgGluGlu, Extracellular (reversible) (MAR10753_REV_EXP_2)
   H+ [cytosol] + Arginyl-Glutamyl-Glutamate [cytosol] → H+ [extracellular] + Arginyl-Glutamyl-Glutamate [extracellular]
   Genes: SLC15A2

7716. Transport of ArgGluPro, Extracellular (MAR10754_EXP_1)
   H+ [extracellular] + Arginyl-Glutamyl-Proline [extracellular] → H+ [cytosol] + Arginyl-Glutamyl-Proline [cytosol]
   Genes: SLC15A1

7717. Transport of ArgGluPro, Extracellular (reversible) (MAR10754_REV_EXP_1)
   H+ [cytosol] + Arginyl-Glutamyl-Proline [cytosol] → H+ [extracellular] + Arginyl-Glutamyl-Proline [extracellular]
   Genes: SLC15A1

7718. Transport of ArgGluPro, Extracellular (MAR10754_EXP_2)
   H+ [extracellular] + Arginyl-Glutamyl-Proline [extracellular] → H+ [cytosol] + Arginyl-Glutamyl-Proline [cytosol]
   Genes: SLC15A2

7719. Transport of ArgGluPro, Extracellular (reversible) (MAR10754_REV_EXP_2)
   H+ [cytosol] + Arginyl-Glutamyl-Proline [cytosol] → H+ [extracellular] + Arginyl-Glutamyl-Proline [extracellular]
   Genes: SLC15A2

7720. Transport of ArgGlyGly, Extracellular (MAR10755_EXP_1)
   H+ [extracellular] + Arginyl-Glycyl-Glycine [extracellular] → H+ [cytosol] + Arginyl-Glycyl-Glycine [cytosol]
   Genes: SLC15A1

7721. Transport of ArgGlyGly, Extracellular (reversible) (MAR10755_REV_EXP_1)
   H+ [cytosol] + Arginyl-Glycyl-Glycine [cytosol] → H+ [extracellular] + Arginyl-Glycyl-Glycine [extracellular]
   Genes: SLC15A1

7722. Transport of ArgGlyGly, Extracellular (MAR10755_EXP_2)
   H+ [extracellular] + Arginyl-Glycyl-Glycine [extracellular] → H+ [cytosol] + Arginyl-Glycyl-Glycine [cytosol]
   Genes: SLC15A2

7723. Transport of ArgGlyGly, Extracellular (reversible) (MAR10755_REV_EXP_2)
   H+ [cytosol] + Arginyl-Glycyl-Glycine [cytosol] → H+ [extracellular] + Arginyl-Glycyl-Glycine [extracellular]
   Genes: SLC15A2

7724. Transport of ArgHisThr, Extracellular (MAR10756_EXP_1)
   H+ [extracellular] + Arginyl-Histidyl-Threonine [extracellular] → H+ [cytosol] + Arginyl-Histidyl-Threonine [cytosol]
   Genes: SLC15A1

7725. Transport of ArgHisThr, Extracellular (reversible) (MAR10756_REV_EXP_1)
   H+ [cytosol] + Arginyl-Histidyl-Threonine [cytosol] → H+ [extracellular] + Arginyl-Histidyl-Threonine [extracellular]
   Genes: SLC15A1

7726. Transport of ArgHisThr, Extracellular (MAR10756_EXP_2)
   H+ [extracellular] + Arginyl-Histidyl-Threonine [extracellular] → H+ [cytosol] + Arginyl-Histidyl-Threonine [cytosol]
   Genes: SLC15A2

7727. Transport of ArgHisThr, Extracellular (reversible) (MAR10756_REV_EXP_2)
   H+ [cytosol] + Arginyl-Histidyl-Threonine [cytosol] → H+ [extracellular] + Arginyl-Histidyl-Threonine [extracellular]
   Genes: SLC15A2

7728. Transport of ArgLeuPhe, Extracellular (MAR10757_EXP_1)
   H+ [extracellular] + Arginyl-Leucyl-Phenylalanine [extracellular] → H+ [cytosol] + Arginyl-Leucyl-Phenylalanine [cytosol]
   Genes: SLC15A1

7729. Transport of ArgLeuPhe, Extracellular (reversible) (MAR10757_REV_EXP_1)
   H+ [cytosol] + Arginyl-Leucyl-Phenylalanine [cytosol] → H+ [extracellular] + Arginyl-Leucyl-Phenylalanine [extracellular]
   Genes: SLC15A1

7730. Transport of ArgLeuPhe, Extracellular (MAR10757_EXP_2)
   H+ [extracellular] + Arginyl-Leucyl-Phenylalanine [extracellular] → H+ [cytosol] + Arginyl-Leucyl-Phenylalanine [cytosol]
   Genes: SLC15A2

7731. Transport of ArgLeuPhe, Extracellular (reversible) (MAR10757_REV_EXP_2)
   H+ [cytosol] + Arginyl-Leucyl-Phenylalanine [cytosol] → H+ [extracellular] + Arginyl-Leucyl-Phenylalanine [extracellular]
   Genes: SLC15A2

7732. Transport of ArgLysAsp, Extracellular (MAR10758_EXP_1)
   H+ [extracellular] + Arginyl-Lysyl-Aspartate [extracellular] → H+ [cytosol] + Arginyl-Lysyl-Aspartate [cytosol]
   Genes: SLC15A1

7733. Transport of ArgLysAsp, Extracellular (reversible) (MAR10758_REV_EXP_1)
   H+ [cytosol] + Arginyl-Lysyl-Aspartate [cytosol] → H+ [extracellular] + Arginyl-Lysyl-Aspartate [extracellular]
   Genes: SLC15A1

7734. Transport of ArgLysAsp, Extracellular (MAR10758_EXP_2)
   H+ [extracellular] + Arginyl-Lysyl-Aspartate [extracellular] → H+ [cytosol] + Arginyl-Lysyl-Aspartate [cytosol]
   Genes: SLC15A2

7735. Transport of ArgLysAsp, Extracellular (reversible) (MAR10758_REV_EXP_2)
   H+ [cytosol] + Arginyl-Lysyl-Aspartate [cytosol] → H+ [extracellular] + Arginyl-Lysyl-Aspartate [extracellular]
   Genes: SLC15A2

7736. Transport of ArgPheArg, Extracellular (MAR10759_EXP_1)
   H+ [extracellular] + Arginyl-Phenylalanine-Arginine [extracellular] → H+ [cytosol] + Arginyl-Phenylalanine-Arginine [cytosol]
   Genes: SLC15A1

7737. Transport of ArgPheArg, Extracellular (reversible) (MAR10759_REV_EXP_1)
   H+ [cytosol] + Arginyl-Phenylalanine-Arginine [cytosol] → H+ [extracellular] + Arginyl-Phenylalanine-Arginine [extracellular]
   Genes: SLC15A1

7738. Transport of ArgPheArg, Extracellular (MAR10759_EXP_2)
   H+ [extracellular] + Arginyl-Phenylalanine-Arginine [extracellular] → H+ [cytosol] + Arginyl-Phenylalanine-Arginine [cytosol]
   Genes: SLC15A2

7739. Transport of ArgPheArg, Extracellular (reversible) (MAR10759_REV_EXP_2)
   H+ [cytosol] + Arginyl-Phenylalanine-Arginine [cytosol] → H+ [extracellular] + Arginyl-Phenylalanine-Arginine [extracellular]
   Genes: SLC15A2

7740. Transport of ArgProMet, Extracellular (MAR10760_EXP_1)
   H+ [extracellular] + Arginyl-Prolyl-Methionine [extracellular] → H+ [cytosol] + Arginyl-Prolyl-Methionine [cytosol]
   Genes: SLC15A1

7741. Transport of ArgProMet, Extracellular (reversible) (MAR10760_REV_EXP_1)
   H+ [cytosol] + Arginyl-Prolyl-Methionine [cytosol] → H+ [extracellular] + Arginyl-Prolyl-Methionine [extracellular]
   Genes: SLC15A1

7742. Transport of ArgProMet, Extracellular (MAR10760_EXP_2)
   H+ [extracellular] + Arginyl-Prolyl-Methionine [extracellular] → H+ [cytosol] + Arginyl-Prolyl-Methionine [cytosol]
   Genes: SLC15A2

7743. Transport of ArgProMet, Extracellular (reversible) (MAR10760_REV_EXP_2)
   H+ [cytosol] + Arginyl-Prolyl-Methionine [cytosol] → H+ [extracellular] + Arginyl-Prolyl-Methionine [extracellular]
   Genes: SLC15A2

7744. Transport of ArgProThr, Extracellular (MAR10761_EXP_1)
   H+ [extracellular] + Arginyl-Prolyl-Threonine [extracellular] → H+ [cytosol] + Arginyl-Prolyl-Threonine [cytosol]
   Genes: SLC15A1

7745. Transport of ArgProThr, Extracellular (reversible) (MAR10761_REV_EXP_1)
   H+ [cytosol] + Arginyl-Prolyl-Threonine [cytosol] → H+ [extracellular] + Arginyl-Prolyl-Threonine [extracellular]
   Genes: SLC15A1

7746. Transport of ArgProThr, Extracellular (MAR10761_EXP_2)
   H+ [extracellular] + Arginyl-Prolyl-Threonine [extracellular] → H+ [cytosol] + Arginyl-Prolyl-Threonine [cytosol]
   Genes: SLC15A2

7747. Transport of ArgProThr, Extracellular (reversible) (MAR10761_REV_EXP_2)
   H+ [cytosol] + Arginyl-Prolyl-Threonine [cytosol] → H+ [extracellular] + Arginyl-Prolyl-Threonine [extracellular]
   Genes: SLC15A2

7748. Transport of ArgSerSer, Extracellular (MAR10762_EXP_1)
   H+ [extracellular] + Arginyl-Seryl-Serine [extracellular] → H+ [cytosol] + Arginyl-Seryl-Serine [cytosol]
   Genes: SLC15A1

7749. Transport of ArgSerSer, Extracellular (reversible) (MAR10762_REV_EXP_1)
   H+ [cytosol] + Arginyl-Seryl-Serine [cytosol] → H+ [extracellular] + Arginyl-Seryl-Serine [extracellular]
   Genes: SLC15A1

7750. Transport of ArgSerSer, Extracellular (MAR10762_EXP_2)
   H+ [extracellular] + Arginyl-Seryl-Serine [extracellular] → H+ [cytosol] + Arginyl-Seryl-Serine [cytosol]
   Genes: SLC15A2

7751. Transport of ArgSerSer, Extracellular (reversible) (MAR10762_REV_EXP_2)
   H+ [cytosol] + Arginyl-Seryl-Serine [cytosol] → H+ [extracellular] + Arginyl-Seryl-Serine [extracellular]
   Genes: SLC15A2

7752. Transport of ArgTyrVal, Extracellular (MAR10763_EXP_1)
   H+ [extracellular] + Arginyl-Tyrosyl-Valine [extracellular] → H+ [cytosol] + Arginyl-Tyrosyl-Valine [cytosol]
   Genes: SLC15A1

7753. Transport of ArgTyrVal, Extracellular (reversible) (MAR10763_REV_EXP_1)
   H+ [cytosol] + Arginyl-Tyrosyl-Valine [cytosol] → H+ [extracellular] + Arginyl-Tyrosyl-Valine [extracellular]
   Genes: SLC15A1

7754. Transport of ArgTyrVal, Extracellular (MAR10763_EXP_2)
   H+ [extracellular] + Arginyl-Tyrosyl-Valine [extracellular] → H+ [cytosol] + Arginyl-Tyrosyl-Valine [cytosol]
   Genes: SLC15A2

7755. Transport of ArgTyrVal, Extracellular (reversible) (MAR10763_REV_EXP_2)
   H+ [cytosol] + Arginyl-Tyrosyl-Valine [cytosol] → H+ [extracellular] + Arginyl-Tyrosyl-Valine [extracellular]
   Genes: SLC15A2

7756. Transport of ArgValCys, Extracellular (MAR10764_EXP_1)
   H+ [extracellular] + Arginyl-Valyl-Cysteine [extracellular] → H+ [cytosol] + Arginyl-Valyl-Cysteine [cytosol]
   Genes: SLC15A1

7757. Transport of ArgValCys, Extracellular (reversible) (MAR10764_REV_EXP_1)
   H+ [cytosol] + Arginyl-Valyl-Cysteine [cytosol] → H+ [extracellular] + Arginyl-Valyl-Cysteine [extracellular]
   Genes: SLC15A1

7758. Transport of ArgValCys, Extracellular (MAR10764_EXP_2)
   H+ [extracellular] + Arginyl-Valyl-Cysteine [extracellular] → H+ [cytosol] + Arginyl-Valyl-Cysteine [cytosol]
   Genes: SLC15A2

7759. Transport of ArgValCys, Extracellular (reversible) (MAR10764_REV_EXP_2)
   H+ [cytosol] + Arginyl-Valyl-Cysteine [cytosol] → H+ [extracellular] + Arginyl-Valyl-Cysteine [extracellular]
   Genes: SLC15A2

7760. Transport of ArgValTrp, Extracellular (MAR10765_EXP_1)
   H+ [extracellular] + Arginyl-Valyl-Tryptophan [extracellular] → H+ [cytosol] + Arginyl-Valyl-Tryptophan [cytosol]
   Genes: SLC15A1

7761. Transport of ArgValTrp, Extracellular (reversible) (MAR10765_REV_EXP_1)
   H+ [cytosol] + Arginyl-Valyl-Tryptophan [cytosol] → H+ [extracellular] + Arginyl-Valyl-Tryptophan [extracellular]
   Genes: SLC15A1

7762. Transport of ArgValTrp, Extracellular (MAR10765_EXP_2)
   H+ [extracellular] + Arginyl-Valyl-Tryptophan [extracellular] → H+ [cytosol] + Arginyl-Valyl-Tryptophan [cytosol]
   Genes: SLC15A2

7763. Transport of ArgValTrp, Extracellular (reversible) (MAR10765_REV_EXP_2)
   H+ [cytosol] + Arginyl-Valyl-Tryptophan [cytosol] → H+ [extracellular] + Arginyl-Valyl-Tryptophan [extracellular]
   Genes: SLC15A2

7764. Transport of AsnAsnArg, Extracellular (MAR10766_EXP_1)
   H+ [extracellular] + Asparaginyl-Asparaginyl-Arginine [extracellular] → H+ [cytosol] + Asparaginyl-Asparaginyl-Arginine [cytosol]
   Genes: SLC15A1

7765. Transport of AsnAsnArg, Extracellular (reversible) (MAR10766_REV_EXP_1)
   H+ [cytosol] + Asparaginyl-Asparaginyl-Arginine [cytosol] → H+ [extracellular] + Asparaginyl-Asparaginyl-Arginine [extracellular]
   Genes: SLC15A1

7766. Transport of AsnAsnArg, Extracellular (MAR10766_EXP_2)
   H+ [extracellular] + Asparaginyl-Asparaginyl-Arginine [extracellular] → H+ [cytosol] + Asparaginyl-Asparaginyl-Arginine [cytosol]
   Genes: SLC15A2

7767. Transport of AsnAsnArg, Extracellular (reversible) (MAR10766_REV_EXP_2)
   H+ [cytosol] + Asparaginyl-Asparaginyl-Arginine [cytosol] → H+ [extracellular] + Asparaginyl-Asparaginyl-Arginine [extracellular]
   Genes: SLC15A2

7768. Transport of AsnCysCys, Extracellular (MAR10767_EXP_1)
   H+ [extracellular] + Asparaginyl-Cysteinyl-Cysteine [extracellular] → H+ [cytosol] + Asparaginyl-Cysteinyl-Cysteine [cytosol]
   Genes: SLC15A1

7769. Transport of AsnCysCys, Extracellular (reversible) (MAR10767_REV_EXP_1)
   H+ [cytosol] + Asparaginyl-Cysteinyl-Cysteine [cytosol] → H+ [extracellular] + Asparaginyl-Cysteinyl-Cysteine [extracellular]
   Genes: SLC15A1

7770. Transport of AsnCysCys, Extracellular (MAR10767_EXP_2)
   H+ [extracellular] + Asparaginyl-Cysteinyl-Cysteine [extracellular] → H+ [cytosol] + Asparaginyl-Cysteinyl-Cysteine [cytosol]
   Genes: SLC15A2

7771. Transport of AsnCysCys, Extracellular (reversible) (MAR10767_REV_EXP_2)
   H+ [cytosol] + Asparaginyl-Cysteinyl-Cysteine [cytosol] → H+ [extracellular] + Asparaginyl-Cysteinyl-Cysteine [extracellular]
   Genes: SLC15A2

7772. Transport of AsnMetPro, Extracellular (MAR10768_EXP_1)
   H+ [extracellular] + Asparaginyl-Methionyl-Proline [extracellular] → H+ [cytosol] + Asparaginyl-Methionyl-Proline [cytosol]
   Genes: SLC15A1

7773. Transport of AsnMetPro, Extracellular (reversible) (MAR10768_REV_EXP_1)
   H+ [cytosol] + Asparaginyl-Methionyl-Proline [cytosol] → H+ [extracellular] + Asparaginyl-Methionyl-Proline [extracellular]
   Genes: SLC15A1

7774. Transport of AsnMetPro, Extracellular (MAR10768_EXP_2)
   H+ [extracellular] + Asparaginyl-Methionyl-Proline [extracellular] → H+ [cytosol] + Asparaginyl-Methionyl-Proline [cytosol]
   Genes: SLC15A2

7775. Transport of AsnMetPro, Extracellular (reversible) (MAR10768_REV_EXP_2)
   H+ [cytosol] + Asparaginyl-Methionyl-Proline [cytosol] → H+ [extracellular] + Asparaginyl-Methionyl-Proline [extracellular]
   Genes: SLC15A2

7776. Transport of AsnPheAsp, Extracellular (MAR10769_EXP_1)
   H+ [extracellular] + Asparaginyl-Phenylalanyl-Aspartate [extracellular] → H+ [cytosol] + Asparaginyl-Phenylalanyl-Aspartate [cytosol]
   Genes: SLC15A1

7777. Transport of AsnPheAsp, Extracellular (reversible) (MAR10769_REV_EXP_1)
   H+ [cytosol] + Asparaginyl-Phenylalanyl-Aspartate [cytosol] → H+ [extracellular] + Asparaginyl-Phenylalanyl-Aspartate [extracellular]
   Genes: SLC15A1

7778. Transport of AsnPheAsp, Extracellular (MAR10769_EXP_2)
   H+ [extracellular] + Asparaginyl-Phenylalanyl-Aspartate [extracellular] → H+ [cytosol] + Asparaginyl-Phenylalanyl-Aspartate [cytosol]
   Genes: SLC15A2

7779. Transport of AsnPheAsp, Extracellular (reversible) (MAR10769_REV_EXP_2)
   H+ [cytosol] + Asparaginyl-Phenylalanyl-Aspartate [cytosol] → H+ [extracellular] + Asparaginyl-Phenylalanyl-Aspartate [extracellular]
   Genes: SLC15A2

7780. Transport of AsnPheCys, Extracellular (MAR10770_EXP_1)
   H+ [extracellular] + Asparaginyl-Phenylalanyl-Cysteine [extracellular] → H+ [cytosol] + Asparaginyl-Phenylalanyl-Cysteine [cytosol]
   Genes: SLC15A1

7781. Transport of AsnPheCys, Extracellular (reversible) (MAR10770_REV_EXP_1)
   H+ [cytosol] + Asparaginyl-Phenylalanyl-Cysteine [cytosol] → H+ [extracellular] + Asparaginyl-Phenylalanyl-Cysteine [extracellular]
   Genes: SLC15A1

7782. Transport of AsnPheCys, Extracellular (MAR10770_EXP_2)
   H+ [extracellular] + Asparaginyl-Phenylalanyl-Cysteine [extracellular] → H+ [cytosol] + Asparaginyl-Phenylalanyl-Cysteine [cytosol]
   Genes: SLC15A2

7783. Transport of AsnPheCys, Extracellular (reversible) (MAR10770_REV_EXP_2)
   H+ [cytosol] + Asparaginyl-Phenylalanyl-Cysteine [cytosol] → H+ [extracellular] + Asparaginyl-Phenylalanyl-Cysteine [extracellular]
   Genes: SLC15A2

7784. Transport of AsnTyrGly, Extracellular (MAR10771_EXP_1)
   H+ [extracellular] + Asparaginyl-Tyrosyl-Glycine [extracellular] → H+ [cytosol] + Asparaginyl-Tyrosyl-Glycine [cytosol]
   Genes: SLC15A1

7785. Transport of AsnTyrGly, Extracellular (reversible) (MAR10771_REV_EXP_1)
   H+ [cytosol] + Asparaginyl-Tyrosyl-Glycine [cytosol] → H+ [extracellular] + Asparaginyl-Tyrosyl-Glycine [extracellular]
   Genes: SLC15A1

7786. Transport of AsnTyrGly, Extracellular (MAR10771_EXP_2)
   H+ [extracellular] + Asparaginyl-Tyrosyl-Glycine [extracellular] → H+ [cytosol] + Asparaginyl-Tyrosyl-Glycine [cytosol]
   Genes: SLC15A2

7787. Transport of AsnTyrGly, Extracellular (reversible) (MAR10771_REV_EXP_2)
   H+ [cytosol] + Asparaginyl-Tyrosyl-Glycine [cytosol] → H+ [extracellular] + Asparaginyl-Tyrosyl-Glycine [extracellular]
   Genes: SLC15A2

7788. Transport of AsnTyrPhe, Extracellular (MAR10772_EXP_1)
   H+ [extracellular] + Asparaginyl-Tyrosyl-Phenylalanine [extracellular] → H+ [cytosol] + Asparaginyl-Tyrosyl-Phenylalanine [cytosol]
   Genes: SLC15A1

7789. Transport of AsnTyrPhe, Extracellular (reversible) (MAR10772_REV_EXP_1)
   H+ [cytosol] + Asparaginyl-Tyrosyl-Phenylalanine [cytosol] → H+ [extracellular] + Asparaginyl-Tyrosyl-Phenylalanine [extracellular]
   Genes: SLC15A1

7790. Transport of AsnTyrPhe, Extracellular (MAR10772_EXP_2)
   H+ [extracellular] + Asparaginyl-Tyrosyl-Phenylalanine [extracellular] → H+ [cytosol] + Asparaginyl-Tyrosyl-Phenylalanine [cytosol]
   Genes: SLC15A2

7791. Transport of AsnTyrPhe, Extracellular (reversible) (MAR10772_REV_EXP_2)
   H+ [cytosol] + Asparaginyl-Tyrosyl-Phenylalanine [cytosol] → H+ [extracellular] + Asparaginyl-Tyrosyl-Phenylalanine [extracellular]
   Genes: SLC15A2

7792. Transport of AsnTyrThr, Extracellular (MAR10773_EXP_1)
   H+ [extracellular] + Asparaginyl-Tyrosyl-Threonine [extracellular] → H+ [cytosol] + Asparaginyl-Tyrosyl-Threonine [cytosol]
   Genes: SLC15A1

7793. Transport of AsnTyrThr, Extracellular (reversible) (MAR10773_REV_EXP_1)
   H+ [cytosol] + Asparaginyl-Tyrosyl-Threonine [cytosol] → H+ [extracellular] + Asparaginyl-Tyrosyl-Threonine [extracellular]
   Genes: SLC15A1

7794. Transport of AsnTyrThr, Extracellular (MAR10773_EXP_2)
   H+ [extracellular] + Asparaginyl-Tyrosyl-Threonine [extracellular] → H+ [cytosol] + Asparaginyl-Tyrosyl-Threonine [cytosol]
   Genes: SLC15A2

7795. Transport of AsnTyrThr, Extracellular (reversible) (MAR10773_REV_EXP_2)
   H+ [cytosol] + Asparaginyl-Tyrosyl-Threonine [cytosol] → H+ [extracellular] + Asparaginyl-Tyrosyl-Threonine [extracellular]
   Genes: SLC15A2

7796. Transport of AspAlaArg, Extracellular (MAR10774_EXP_1)
   H+ [extracellular] + Asparaginyl-Alanyl-Arginine [extracellular] → H+ [cytosol] + Asparaginyl-Alanyl-Arginine [cytosol]
   Genes: SLC15A1

7797. Transport of AspAlaArg, Extracellular (reversible) (MAR10774_REV_EXP_1)
   H+ [cytosol] + Asparaginyl-Alanyl-Arginine [cytosol] → H+ [extracellular] + Asparaginyl-Alanyl-Arginine [extracellular]
   Genes: SLC15A1

7798. Transport of AspAlaArg, Extracellular (MAR10774_EXP_2)
   H+ [extracellular] + Asparaginyl-Alanyl-Arginine [extracellular] → H+ [cytosol] + Asparaginyl-Alanyl-Arginine [cytosol]
   Genes: SLC15A2

7799. Transport of AspAlaArg, Extracellular (reversible) (MAR10774_REV_EXP_2)
   H+ [cytosol] + Asparaginyl-Alanyl-Arginine [cytosol] → H+ [extracellular] + Asparaginyl-Alanyl-Arginine [extracellular]
   Genes: SLC15A2